Bacteroides_59 (cgj-tang/MAMBO_MCMC_run): Propanoate metabolism
Organism: an organism or community that the file does not name
5 reactions and 6 genes.
The model file names no subsystems; reactions are grouped by the subsystem or pathway that their identifiers have in BiGG, VMH, KEGG or MetaCyc, so a group may be only a fragment of its pathway.

reaction | equation | compartment | EC | gene rule | PMID
rxn00672_c0: (S)-2-Methyl-3-oxopropanoyl-CoA carboxy-lyase | H+ + D-methylmalonyl-CoA => CO2 + Propionyl-CoA | cytosol_0 | 4.1.1.41, 4.1.1.94, 7.2.4.3 | (kb|g.1678.peg.3308) or (kb|g.1678.peg.3741) | -
rxn00670_c0: acetyl-CoA:phosphate acetyltransferase | Phosphate + H+ + Propionyl-CoA <=> CoA + Propionyl phosphate | cytosol_0 | 2.3.1.-, 2.3.1.222, 2.3.1.8 | kb|g.1678.peg.2775 | -
rxn00985_c0: ATP:acetate phosphotransferase | ATP + H+ + Propionate <=> ADP + Propionyl phosphate | cytosol_0 | 2.7.2.1, 2.7.2.15 | kb|g.1678.peg.2091 | -
rxn04794_c0: Acetyl-CoA:formate C-acetyltransferase | CoA + 2-Oxobutyrate <=> Formate + Propionyl-CoA | cytosol_0 | 2.3.1.-, 2.3.1.54 | kb|g.1678.peg.1783 | -
rxn01615_c0: Propane-1,2-diol:NAD+ oxidoreductase | NAD + 1,2-Propanediol <=> NADH + H+ + L-Lactaldehyde | cytosol_0 | 1.1.1.77 | kb|g.1678.peg.979 | -